Pathway: Dioxin degradation - Halomonas sp. FeN2
KEGG pathway hafn00621
Organism: Halomonas sp. FeN2 (Prokaryotes > Bacteria > other Gammaproteobacteria > Halomonas)
Projected from a reference pathway through KEGG orthologs, so not all of it need apply to this organism.
Only part of this genome's gene assignments is listed here.
Class: Metabolism > Xenobiotics biodegradation and metabolism

Reactions
  Salicylate => Catechol. Salicylate + Oxygen + NADH + H+ <=> Catechol + CO2 + NAD+ + H2O (R00818, EC 1.14.13.1). Catalysed by salicylate hydroxylase: salA (KF947_10630).
